778 (emmaatlls/git_repository_emma): Fatty Acid Metabolism
Organism: an organism or community that the file does not name
138 reactions and 12 genes.
The model file names no subsystems; reactions are grouped by the subsystem or pathway that their identifiers have in BiGG, VMH, KEGG or MetaCyc, so a group may be only a fragment of its pathway.

- FAD + Octadecenoyl-CoA (n-C18:1CoA) ⇌ FADH2 + Trans cis octadeca 2 9 dienoyl CoA in the cytosol. Acyl CoA dehydrogenase  acyl CoA dehydrogenase  oleicyl CoA   C181d9, no gene assigned.
- S 3 hydroxy 9Z octadecenyl CoA ⇌ H2O + Trans cis octadeca 2 9 dienoyl CoA in the cytosol. 3 hydroxyacyl CoA dehydratase  3 hydroxy  9Z  octadecenyl CoA, encoded by CMBLPF_05469.
- 3 hydroxy 11Z octadecenyl CoA ⇌ H2O + Trans cis octadeca 2 11 dienoyl CoA in the cytosol. 3 hydroxyacyl CoA dehydratase  3 hydroxy  11Z  octadecenyl CoA, encoded by CMBLPF_05469.
- FAD + Vaccenyl coenzyme A ⇌ FADH2 + Trans cis octadeca 2 11 dienoyl CoA in the cytosol. Acyl CoA dehydrogenase  vaccenyl CoA, no gene assigned.
- S 3 hydroxy 9Z hexadecenyl CoA ⇌ H2O + (E)-hexadec-2-enoyl-CoA in the cytosol. 3 hydroxyacyl CoA dehydratase  3 hydroxy  9Z  hexadecenyl CoA, encoded by CMBLPF_05469.
- FAD + Hexadecenoyl-CoA (n-C16:1CoA) ⇌ FADH2 + (E)-hexadec-2-enoyl-CoA in the cytosol. Acyl CoA dehydrogenase  cis hexadec 9 enoyl CoA, no gene assigned.
- S 3 hydroxy 7Z tetradecenyl CoA ⇌ H2O + Trans cis tetradeca 2 7 dienoyl CoA in the cytosol. 3 hydroxyacyl CoA dehydratase  3 hydroxy  7Z  tetradecenyl CoA, encoded by CMBLPF_05469.
- S 3 hydroxy 5Z dodedecenyl CoA ⇌ Trans cis dodedeca 2 5 dienoyl CoA + H2O in the cytosol. 3 hydroxyacyl CoA dehydratase  3 hydroxy  5Z  dodedecenyl CoA, encoded by CMBLPF_05469.
- Cis dodedec 5 enoyl CoA + FAD + H+ ⇌ Trans cis dodedeca 2 5 dienoyl CoA + FADH2 in the cytosol. Acyl CoA dehydrogenase  cis dodedec 5 enoyl CoA  C121d5, no gene assigned.
- S 3 hydroxy 7Z hexadecenyl CoA ⇌ H2O + Trans cis hexadeca 2 7 dienoyl CoA in the cytosol. 3 hydroxyacyl CoA dehydratase  3 hydroxy  7Z  hexadecenyl CoA, encoded by CMBLPF_05469.
- FAD + Cis hexadec 7 enoyl CoA ⇌ FADH2 + Trans cis hexadeca 2 7 dienoyl CoA in the cytosol. Acyl CoA dehydrogenase  cis hexadec 7 enoyl CoA, no gene assigned.
- 3-hydroxy-(5Z)-dodecenoyl-CoA ⇌ H2O + Trans cis tetradeca 2 5 dienoyl CoA in the cytosol. 3 hydroxyacyl CoA dehydratase  3 hydroxy  5Z  tetradecenyl CoA, encoded by CMBLPF_05469.
- FAD + Cis tetradec 5 enoyl CoATetradecenoyl CoA n C141d5CoA ⇌ FADH2 + Trans cis tetradeca 2 5 dienoyl CoA in the cytosol. Acyl CoA dehydrogenase  cis tetradec 5 enoyl CoA, no gene assigned.
- S 3 hydroxy 6Z octadecenyl CoA ⇌ H2O + Trans cis octadeca 2 6 dienoyl CoA in the cytosol. 3 hydroxyacyl CoA dehydratase  3 hydroxy  6Z  octadecenyl CoA, encoded by CMBLPF_05469.
- FAD + Petroselenic coenzyme A + 2 H+ ⇌ FADH2 + Trans cis octadeca 2 6 dienoyl CoA in the cytosol. Acyl CoA dehydrogenase  petroselenyl CoA, no gene assigned.
- S 3 hydroxy 4Z hexadecenyl CoA ⇌ H2O + Trans cis hexadeca 2 4 dienoyl CoA in the cytosol. 3 hydroxyacyl CoA dehydratase  3 hydroxy  4Z  hexadecenyl CoA, encoded by CMBLPF_05469.
- FAD + Cis hexadec 4 enoyl CoA + H+ ⇌ FADH2 + Trans cis hexadeca 2 4 dienoyl CoA in the cytosol. Acyl CoA dehydrogenase  cis hexadec 4 enoyl CoA, no gene assigned.
- S 3 hydroxy 9Z 12Z octadecedienyl CoA ⇌ H2O + Trans cis cis octadeca 2 9 12 trienoyl CoA in the cytosol. 3 hydroxyacyl CoA dehydratase  3 hydroxy  9Z 12Z  octadec dienyl CoA, encoded by CMBLPF_05469.
- FAD + Linoleic coenzyme A ⇌ FADH2 + Trans cis cis octadeca 2 9 12 trienoyl CoA + 2 H+ in the cytosol. Acyl CoA dehydrogenase  linoleic coenzyme A, no gene assigned.
- 3-hydroxy-(7Z,10Z)-hexadecadienoyl-CoA ⇌ H2O + Trans cis cis hexadeca 2 7 10 trienoyl CoA in the cytosol. 3 hydroxyacyl CoA dehydratase  3 hydroxy  7Z 10Z  hexadec dienyl CoA, encoded by CMBLPF_05469.
- FAD + Cis cis hexadec 7 10 dienoyl CoA ⇌ FADH2 + Trans cis cis hexadeca 2 7 10 trienoyl CoA in the cytosol. Acyl CoA dehydrogenase  cis cis hexadec 7 10 dienoyl CoA, no gene assigned.
- S 3 hydroxy 5Z 8Z tetradecedienyl CoA ⇌ H2O + Trans cis cis tetradec 2 5 8 trienoyl CoA in the cytosol. 3 hydroxyacyl CoA dehydratase  3 hydroxy  5Z 8Z  tetradec dienyl CoA, encoded by CMBLPF_05469.
- FAD + Cis cis tetradec 5 8 dienoyl CoA ⇌ FADH2 + Trans cis cis tetradec 2 5 8 trienoyl CoA in the cytosol. Acyl CoA dehydrogenase  cis cis tetradec 5 8 dienoyl CoA, no gene assigned.
- S 3 hydroxy 6Z dodedecenyl CoA ⇌ Trans cis dodedec 2 6 dienoyl CoA + H2O in the cytosol. 3 hydroxyacyl CoA dehydratase  3 hydroxy  6Z  dodedecenyl CoA, encoded by CMBLPF_05469.
- 3 Hydroxy 4Z decenoyl CoA ⇌ 2 trans 4 cis decadienoyl CoA + H2O in the cytosol. 3 hydroxyacyl CoA dehydratase  3 hydroxy  4Z  decenyl CoA, encoded by CMBLPF_05469.
- 2 trans 4 cis decadienoyl CoA + H+ + NADPH → Trans-Dec-2-enoyl-CoA + NADP+ in the cytosol. 2 4 dienoyl CoA reductase, encoded by CMBLPF_04328.
- 4 cis decenoyl CoA + FAD + 2 H+ ⇌ 2 trans 4 cis decadienoyl CoA + FADH2 in the cytosol. Acyl CoA dehydrogenase  4 cis decenoyl CoA, no gene assigned.
- ATP + CoA + Tetradecenoate (n-C14:1) → AMP + Diphosphate + Tetradecenoyl-CoA (n-C14:1CoA) in the cytosol. Fatty acid  CoA ligase  tetradecenoate (EC 6.2.1.3), encoded by CMBLPF_00507.
- ATP [cytosol] + CoA [cytosol] + H+ [periplasm] + Vaccenic acid [periplasm] → AMP [cytosol] + H+ [cytosol] + Diphosphate [cytosol] + Vaccenyl coenzyme A [cytosol]. Fatty acid CoA ligase  octadecenoate transport via vectoral Co A coupling, encoded by CMBLPF_00507 or CMBLPF_03357.
- H2O + Vaccenyl coenzyme A → CoA + H+ + Vaccenic acid in the cytosol. Palmitoyl Coenzyme A Hydrolase, encoded by CMBLPF_03960.
- ATP [cytosol] + CoA [cytosol] + H+ [periplasm] + Petroselaidic acid [periplasm] → AMP [cytosol] + H+ [cytosol] + Diphosphate [cytosol] + Petroselenic coenzyme A [cytosol]. Fatty acid CoA ligase  petroselenic acid transport via vectoral Co A coupling, encoded by CMBLPF_00507 or CMBLPF_03357.
- ATP [cytosol] + CoA [cytosol] + H+ [periplasm] + Linoleic acid (all cis C18:2) n-6 [periplasm] → AMP [cytosol] + H+ [cytosol] + Linoleic coenzyme A [cytosol] + Diphosphate [cytosol]. Fatty acid CoA ligase  linoleic acid transport via vectoral Co A coupling, encoded by CMBLPF_00507 or CMBLPF_03357.
- H2O + Linoleic coenzyme A → CoA + H+ + Linoleic acid (all cis C18:2) n-6 in the cytosol. Linoleoyl-CoA hydrolase (18:2(9Z,12Z)) (EC 3.1.2.2), encoded by CMBLPF_03960.
- ATP + CoA + Hexanoate (n-C6:0) → AMP + Hexanoyl-CoA (n-C6:0CoA) + Diphosphate in the cytosol. Fatty acid  CoA ligase  hexanoate, encoded by CMBLPF_00507.
- ATP [cytosol] + CoA [cytosol] + H+ [periplasm] + Heptanoate [periplasm] → AMP [cytosol] + H+ [cytosol] + Heptanoyl-COA [cytosol] + Diphosphate [cytosol]. Fatty acid  CoA ligase  heptanoate transport via vectoral Co A coupling, encoded by CMBLPF_00507 or CMBLPF_03357.
- FAD + Heptanoyl-COA + 2 H+ ⇌ FADH2 + Hep 2 enoyl CoA in the cytosol. Acyl CoA dehydrogenase  heptanoyl CoA, no gene assigned.
- H2O + Hep 2 enoyl CoA ⇌ 3 Hydroxyheptanoyl CoA in the cytosol. 3 hydroxyacyl CoA dehydratase  3 hydroxyheptanoyl CoA, encoded by CMBLPF_05469.
- 3 Hydroxyheptanoyl CoA + NAD+ → 3 oxoheptanoyl CoA + H+ + NADH in the cytosol. 3 hydroxyacyl CoA dehydrogenase   3 oxoheptaryl CoA, encoded by CMBLPF_05460.
- 3 oxoheptanoyl CoA + CoA → Acetyl-CoA + Pentanoyl-CoA in the cytosol. Acetyl CoA C acyltransferase  3 oxoheptaryl CoA, encoded by CMBLPF_05461.
- Acetyl-CoA + 8 H+ + 3 Malonyl CoA + 6 NADPH → 3 CO2 + 4 CoA + 2 H2O + 6 NADP+ + Octanoate (n-C8:0) in the cytosol. Fatty acid synthase  n C80   lumped reaction (EC 2.3.1.85), encoded by CMBLPF_02353.
- 3 H+ + Malonyl CoA + 2 NADPH + Octanoate (n-C8:0) → CO2 + CoA + Decanoate (n-C10:0) + H2O + 2 NADP+ in the cytosol. Fatty acid synthase  n C100 (EC 2.3.1.85), encoded by CMBLPF_02353.
- Decanoate (n-C10:0) + 3 H+ + Malonyl CoA + 2 NADPH → CO2 + CoA + Dodecanoate (n-C12:0) + H2O + 2 NADP+ in the cytosol. Fatty acid synthase  n C120 (EC 2.3.1.85), encoded by CMBLPF_02353.
- Dodecanoate (n-C12:0) + 3 H+ + Malonyl CoA + 2 NADPH → CO2 + CoA + H2O + 2 NADP+ + Tetradecanoate (n-C14:0) in the cytosol. Fatty acid synthase  n C140 (EC 2.3.1.85), encoded by CMBLPF_02353.
- ATP + 7 CoA + 6 FAD + 6 H2O + 6 NAD+ + Tetradecanoate (n-C14:0) → 7 Acetyl-CoA + AMP + 6 FADH2 + 6 H+ + 6 NADH + Diphosphate in the cytosol. Fatty acid oxidation (tetradecanoate), encoded by CMBLPF_00550 and CMBLPF_00551.
- 3 H+ + Malonyl CoA + 2 NADPH + Tetradecanoate (n-C14:0) → CO2 + CoA + H2O + Hexadecanoate (n-C16:0) + 2 NADP+ in the cytosol. Fatty acid synthase  n C160 (EC 2.3.1.85), encoded by CMBLPF_02353.
- ATP + 8 CoA + 7 FAD + 7 H2O + Hexadecanoate (n-C16:0) + 7 NAD+ → 8 Acetyl-CoA + AMP + 7 FADH2 + 7 H+ + 7 NADH + Diphosphate in the cytosol. Fatty acid oxidation (n-C16:0), encoded by CMBLPF_00550 and CMBLPF_00551.
- 3 H+ + Hexadecanoate (n-C16:0) + Malonyl CoA + 2 NADPH → CO2 + CoA + H2O + 2 NADP+ + Octadecanoate (n-C18:0) in the cytosol. Fatty acid synthase  n C180 (EC 2.3.1.85), encoded by CMBLPF_02353.
- ATP + 9 CoA + 8 FAD + 8 H2O + 8 NAD+ + Octadecanoate (n-C18:0) → 9 Acetyl-CoA + AMP + 8 FADH2 + 8 H+ + 8 NADH + Diphosphate in the cytosol. Fatty acid oxidation (octadecanoate), encoded by CMBLPF_00550 and CMBLPF_00551.
- 3 H+ + Malonyl CoA + 2 NADPH + Octadecanoate (n-C18:0) → Arachidic acid + CO2 + CoA + H2O + 2 NADP+ in the cytosol. FAS200, encoded by CMBLPF_02353.
- 4 H+ + Hexadecanoate (n-C16:0) + Malonyl CoA + 3 NADPH + O2 → CO2 + CoA + 3 H2O + 3 NADP+ + Octadecenoate (n-C18:1) in the cytosol. Fatty acid synthase  n C181, encoded by CMBLPF_02353.
- ATP + 9 CoA + 7 FAD + 8 H2O + 8 NAD+ + Octadecenoate (n-C18:1) → 9 Acetyl-CoA + AMP + 7 FADH2 + 8 H+ + 8 NADH + Diphosphate in the cytosol. FAO10, encoded by CMBLPF_00550 and CMBLPF_00551.
- 4 H+ + Malonyl CoA + 3 NADPH + O2 + Tetradecanoate (n-C14:0) → CO2 + CoA + 3 H2O + Hexadecenoate (n-C16:1) + 3 NADP+ in the cytosol. Fatty acid synthase  n C161, encoded by CMBLPF_02353.
- ATP + 8 CoA + 6 FAD + 7 H2O + Hexadecenoate (n-C16:1) + 7 NAD+ → 8 Acetyl-CoA + AMP + 6 FADH2 + 7 H+ + 7 NADH + Diphosphate in the cytosol. FAO11, encoded by CMBLPF_00550 and CMBLPF_00551.
- ATP + CoA + Dodecanoate (n-C12:0) → AMP + Dodecanoyl-CoA (n-C12:0CoA) + Diphosphate in the cytosol. Long-Chain-Fatty-Acid Coenzyme A Ligase, encoded by CMBLPF_00507.
- H2O + Pentanoyl-CoA → CoA + H+ + Pentanoate in the cytosol. Fatty acid CoA thioesterase  pentanoate, encoded by CMBLPF_03960.
- ATP + CoA + Pentanoate → AMP + Diphosphate + Pentanoyl-CoA in the cytosol. Fatty acid  CoA ligase  pentanoate, encoded by CMBLPF_00507.
- H2O + Heptanoyl-COA → CoA + H+ + Heptanoate in the cytosol. Fatty acid CoA thioesterase  heptanoate, encoded by CMBLPF_03960.
- ATP + CoA + Heptanoate → AMP + Heptanoyl-COA + Diphosphate in the cytosol. Acyl-CoA synthetase (7:0), encoded by CMBLPF_00507.
- ATP [cytosol] + CoA [cytosol] + H+ [periplasm] + Nonanoate [periplasm] → AMP [cytosol] + H+ [cytosol] + Nonanoyl CoA [cytosol] + Diphosphate [cytosol]. Fatty acid  CoA ligase  nonanoic acid transport via vectoral Co A coupling, encoded by CMBLPF_00507 or CMBLPF_03357.
- FAD + Nonanoyl CoA ⇌ FADH2 + Nona 2 enoyl CoA + 2 H+ in the cytosol. Acyl CoA dehydrogenase  nonanoyl CoA, no gene assigned.
- H2O + Nona 2 enoyl CoA ⇌ 3 Hydroxynonanoyl CoA in the cytosol. 3 hydroxyacyl CoA dehydratase  3 hydroxynonanoyl CoA, encoded by CMBLPF_05469.
- 3 Hydroxynonanoyl CoA + NAD+ → 3 Oxononanoyl CoA + H+ + NADH in the cytosol. 3 hydroxyacyl CoA dehydrogenase  3 oxononaryl CoA, encoded by CMBLPF_05460.
- 3 Oxononanoyl CoA + CoA → Acetyl-CoA + Heptanoyl-COA in the cytosol. Acetyl CoA C acyltransferase  3 oxononaryl CoA, encoded by CMBLPF_05461.
- H2O + Nonanoyl CoA → CoA + H+ + Nonanoate in the cytosol. Fatty acid CoA thioesterase  nonanoate, encoded by CMBLPF_03960.
- ATP + CoA + Nonanoate → AMP + Nonanoyl CoA + Diphosphate in the cytosol. Fatty acid  CoA ligase  nonanoic acid, encoded by CMBLPF_00507.
- ATP [cytosol] + CoA [cytosol] + H+ [periplasm] + 10 Phenyldecanoic acid [periplasm] → AMP [cytosol] + H+ [cytosol] + Phenyl Decanoyl CoA Phe C100CoA [cytosol] + Diphosphate [cytosol]. Fatty acid  CoA ligase  Phenyl decanoate transport via vectoral Co A coupling, encoded by CMBLPF_00507 or CMBLPF_03357.
- FAD + Phenyl Decanoyl CoA Phe C100CoA + 2 H+ ⇌ FADH2 + Phenyl deca 2 enoyl CoA in the cytosol. Acyl CoA dehydrogenase  Phenyldecanoyl CoA, encoded by CMBLPF_00552.
- H2O + Phenyl deca 2 enoyl CoA ⇌ 3 Hydroxyphenyldecanoyl CoA in the cytosol. 3 hydroxyacyl CoA dehydratase  3 hydroxyphenyldecanoyl CoA, encoded by CMBLPF_05469.
- 3 Hydroxyphenyldecanoyl CoA + NAD+ → 3 Oxophenyldecanoyl CoA + H+ + NADH in the cytosol. 3 hydroxyacyl CoA dehydrogenase  3 oxophenydecanoyl CoA, no gene assigned.
- ATP [cytosol] + CoA [cytosol] + H+ [periplasm] + 5 phenylvaleric acid [periplasm] → AMP [cytosol] + H+ [cytosol] + Diphosphate [cytosol] + Phenyl Pentanoyl CoA Phe C50CoA [cytosol]. Fatty acid  CoA ligase  Phenyl pentanoate transport via vectoral Co A coupling, encoded by CMBLPF_00507 or CMBLPF_03357.
- FAD + Phenyl Pentanoyl CoA Phe C50CoA + 2 H+ ⇌ FADH2 + Phenyl pent 2 enoyl CoA in the cytosol. Acyl CoA dehydrogenase  Phenylpentanoyl CoA, encoded by CMBLPF_00552.
- H2O + Phenyl pent 2 enoyl CoA ⇌ 3 Hydroxyphenylpentanoyl CoA in the cytosol. 3 hydroxyacyl CoA dehydratase  3 hydroxyphenylpentanoyl CoA, encoded by CMBLPF_05469.
- 3 Hydroxyphenylpentanoyl CoA + NAD+ → 3 Oxophenylpentanoyl CoA + H+ + NADH in the cytosol. 3 hydroxyacyl CoA dehydrogenase  3 oxophenypentanoyl CoA, no gene assigned.
- 3 Oxophenylpentanoyl CoA + CoA → Acetyl-CoA + 3 Phenyl propionyl CoA Phe C30 CoA in the cytosol. Acetyl CoA C acyltransferase  3 oxophenylpentaoyl CoA, no gene assigned.
- FAD + 3 Phenyl propionyl CoA Phe C30 CoA + 2 H+ ⇌ Cinnamoyl CoA + FADH2 in the cytosol. Acyl CoA dehydrogenase  Phenylpropionyl CoA, encoded by CMBLPF_00552.
- Cinnamoyl CoA + H2O → Trans-Cinnamate + CoA + H+ in the cytosol. Cinnamoyl CoA Hydrolase, no gene assigned.
- ATP [cytosol] + CoA [cytosol] + H+ [periplasm] + 6 Phenylhexanoic acid [periplasm] → AMP [cytosol] + H+ [cytosol] + Phenyl Hexanoyl CoA Phe C160CoA [cytosol] + Diphosphate [cytosol]. Fatty acid  CoA ligase  Phenyl hexanoate transport via vectoral Co A coupling, encoded by CMBLPF_00507 or CMBLPF_03357.
- FAD + Phenyl Hexanoyl CoA Phe C160CoA + 2 H+ ⇌ FADH2 + Phenyl hexa 2 enoyl CoA in the cytosol. Acyl CoA dehydrogenase  Phenylhexanoyl CoA, encoded by CMBLPF_00552.
- H2O + Phenyl hexa 2 enoyl CoA ⇌ 3 Hydroxyphenylhexanoyl CoA in the cytosol. 3 hydroxyacyl CoA dehydratase  3 hydroxyphenylhexanoyl CoA, encoded by CMBLPF_05469.
- 3 Hydroxyphenylhexanoyl CoA + NAD+ → 3 Oxophenylhexanoyl CoA + H+ + NADH in the cytosol. 3 hydroxyacyl CoA dehydrogenase  3 oxophenyhexanoyl CoA, no gene assigned.
- 3 Oxophenylhexanoyl CoA + CoA → Acetyl-CoA + 4 Phenyl butyryl CoA Phe C4CoA in the cytosol. Acetyl CoA C acyltransferase  3 oxophenylhexanoyl CoA, no gene assigned.
- FAD + 4 Phenyl butyryl CoA Phe C4CoA + 2 H+ ⇌ FADH2 + 4 Phenyl but 2 enoyl CoA in the cytosol. Acyl CoA dehydrogenase  Phenylbutyryl CoA, encoded by CMBLPF_00552.
- H2O + 4 Phenyl but 2 enoyl CoA ⇌ 3 Hydroxyphenylbutanoyl CoA in the cytosol. 3 hydroxyacyl CoA dehydratase  3 hydroxyphenylbutyryl CoA, encoded by CMBLPF_05469.
- 3 Hydroxyphenylbutanoyl CoA + NAD+ → 3 Oxophenylbutanoyl CoA + H+ + NADH in the cytosol. 3 hydroxyacyl CoA dehydrogenase  3 oxophenybutyryl CoA, no gene assigned.
- 3 Oxophenylbutanoyl CoA + CoA → Acetyl-CoA + Phenylacetyl-CoA in the cytosol. Acetyl CoA C acyltransferase  3 oxophenylbutyryl CoA, no gene assigned.
- ATP [cytosol] + CoA [cytosol] + H+ [periplasm] + 7 Phenylheptanoic acid [periplasm] → AMP [cytosol] + H+ [cytosol] + Phenyl Heptanoyl CoA Phe C70CoA [cytosol] + Diphosphate [cytosol]. Fatty acid  CoA ligase  Phenyl heptanoate transport via vectoral Co A coupling, encoded by CMBLPF_00507 or CMBLPF_03357.
- FAD + Phenyl Heptanoyl CoA Phe C70CoA + 2 H+ ⇌ FADH2 + Phenyl hepta 2 enoyl CoA in the cytosol. Acyl CoA dehydrogenase  Phenylheptanoyl CoA, encoded by CMBLPF_00552.
- H2O + Phenyl hepta 2 enoyl CoA ⇌ 3 Hydroxyphenylheptanoyl CoA in the cytosol. 3 hydroxyacyl CoA dehydratase  3 hydroxyphenylheptanoyl CoA, encoded by CMBLPF_05469.
- 3 Hydroxyphenylheptanoyl CoA + NAD+ → 3 Oxophenylheptanoyl CoA + H+ + NADH in the cytosol. 3 hydroxyacyl CoA dehydrogenase  3 oxophenyheptanoyl CoA, no gene assigned.
- ATP [cytosol] + CoA [cytosol] + H+ [periplasm] + 8 Phenyloctanoic acid [periplasm] → AMP [cytosol] + H+ [cytosol] + Phenyl Octanoyl CoA Phe C80CoA [cytosol] + Diphosphate [cytosol]. Fatty acid  CoA ligase  Phenyl octanoate transport via vectoral Co A coupling, encoded by CMBLPF_00507 or CMBLPF_03357.
- FAD + Phenyl Octanoyl CoA Phe C80CoA + 2 H+ ⇌ FADH2 + Phenyl octa 2 enoyl CoA in the cytosol. Acyl CoA dehydrogenase  Phenyloctanoyl CoA, encoded by CMBLPF_00552.
- H2O + Phenyl octa 2 enoyl CoA ⇌ 3 Hydroxyphenyloctanoyl CoA in the cytosol. 3 hydroxyacyl CoA dehydratase  3 hydroxyphenyloctanoyl CoA, encoded by CMBLPF_05469.
- 3 Hydroxyphenyloctanoyl CoA + NAD+ → 3 Oxophenyloctanoyl CoA + H+ + NADH in the cytosol. 3 hydroxyacyl CoA dehydrogenase  3 oxophenyoctanoyl CoA, no gene assigned.
- ATP [cytosol] + CoA [cytosol] + H+ [periplasm] + 9 Phenylnonanoic acid [periplasm] → AMP [cytosol] + H+ [cytosol] + Phenyl nonanoyl CoA Phe C90CoA [cytosol] + Diphosphate [cytosol]. Fatty acid  CoA ligase  Phenyl nonanoate transport via vectoral Co A coupling, encoded by CMBLPF_00507 or CMBLPF_03357.
- FAD + Phenyl nonanoyl CoA Phe C90CoA + 2 H+ ⇌ FADH2 + Phenyl nona 2 enoyl CoA in the cytosol. Acyl CoA dehydrogenase  Phenylnonanoyl CoA, encoded by CMBLPF_00552.
- H2O + Phenyl nona 2 enoyl CoA ⇌ 3 Hydroxyphenylnonanoyl CoA in the cytosol. 3 hydroxyacyl CoA dehydratase  3 hydroxyphenylnonanoyl CoA, encoded by CMBLPF_05469.
- 3 Hydroxyphenylnonanoyl CoA + NAD+ → 3 Oxophenylnonanoyl CoA + H+ + NADH in the cytosol. 3 hydroxyacyl CoA dehydrogenase  3 oxophenynonanoyl CoA, no gene assigned.
- 6 acetylthiohexanoic acid [periplasm] + ATP [cytosol] + CoA [cytosol] + H+ [periplasm] → 6 Acetylthiohexanoyl CoA [cytosol] + AMP [cytosol] + H+ [cytosol] + Diphosphate [cytosol]. Fatty acid  CoA ligase  6 acetylthiohexanoate transport via vectoral Co A coupling, encoded by CMBLPF_00507 or CMBLPF_03357.
- 6 Acetylthiohexanoyl CoA + FAD + 2 H+ ⇌ 6 acetylthiohex 2 enoyl CoA + FADH2 in the cytosol. Acyl CoA dehydrogenase  6 acetylthiohexanoyl CoA, no gene assigned.
- 6 acetylthiohex 2 enoyl CoA + H2O ⇌ 3 Hydroxy 6 acetylthiohexanoyl CoA in the cytosol. 3 hydroxyacyl CoA dehydratase  3 hydroxy 6 acetylthiohexanoyl CoA, encoded by CMBLPF_05469.
- 3 Hydroxy 6 acetylthiohexanoyl CoA + NAD+ → 3 Oxo 6 acetylthiohexanoyl CoA + H+ + NADH in the cytosol. 3 hydroxyacyl CoA dehydrogenase  3 oxo 6acetylthiohexanoyl CoA, encoded by CMBLPF_05460.
- 3 Oxo 6 acetylthiohexanoyl CoA + CoA → 4 Acetylthiobutanoyl CoA + Acetyl-CoA in the cytosol. Acetyl CoA C acyltransferase  3 oxo 6 acetylthiohexanoyl CoA, encoded by CMBLPF_05461.
- 4 Acetylthiobutanoyl CoA + FAD + 2 H+ ⇌ 4 acetylthiobut 2 enoyl CoA + FADH2 in the cytosol. Acyl CoA dehydrogenase  4 acetylthiobutanoyl CoA, no gene assigned.
- 4 acetylthiobut 2 enoyl CoA + H2O ⇌ 3 Hydroxy 4 acetylthiobutanyl CoA in the cytosol. 3 hydroxyacyl CoA dehydratase  3 hydroxy 4 acetylthiobutanoyl CoA, encoded by CMBLPF_05469.
- 3 hydroxy 11Z octadecenyl CoA + NAD+ → 3 oxo 11Z octadecenyl CoA + H+ + NADH in the cytosol. 3 hydroxyacyl CoA dehydrogenase  3 oxo  11Z  octadecenyl CoA, encoded by CMBLPF_05460.
- 3 oxo 11Z octadecenyl CoA + CoA → Acetyl-CoA + Hexadecenoyl-CoA (n-C16:1CoA) in the cytosol. Acetyl CoA C acyltransferase  cis hexadec 9 enoyl CoA, encoded by CMBLPF_05461.
- S 3 hydroxy 9Z hexadecenyl CoA + NAD+ → 3 oxo 9Z hexadecenyl CoA + H+ + NADH in the cytosol. 3 hydroxyacyl CoA dehydrogenase  3 oxo  9Z  hexadecenyl CoA, encoded by CMBLPF_05460.
- 3 oxo 9Z hexadecenyl CoA + CoA → Acetyl-CoA + Tetradecenoyl-CoA (n-C14:1CoA) in the cytosol. Acetyl CoA C acyltransferase  cis tetradec 7 enoyl CoA, encoded by CMBLPF_05461.
- S 3 hydroxy 7Z tetradecenyl CoA + NAD+ → 3 oxo 7Z tetradecenyl CoA + H+ + NADH in the cytosol. 3 hydroxyacyl CoA dehydrogenase  3 oxo  7Z  tetradecenyl CoA, encoded by CMBLPF_05460.
- 3 oxo 7Z tetradecenyl CoA + CoA → Acetyl-CoA + Cis dodedec 5 enoyl CoA in the cytosol. Acetyl CoA C acyltransferase  cis dodedec 5 enoyl CoA  C121d5, encoded by CMBLPF_05461.
- S 3 hydroxy 5Z dodedecenyl CoA + NAD+ → 3 oxo 5Z dodedecenyl CoA + H+ + NADH in the cytosol. 3 hydroxyacyl CoA dehydrogenase  3 oxo  5Z  dodedecenyl CoA, encoded by CMBLPF_05460.
- 3 oxo 5Z dodedecenyl CoA + CoA → Acetyl-CoA + 1-decanoyl-CoA in the cytosol. Acetyl CoA C acyltransferase  cis dec 3 enoyl CoA  C101d3, encoded by CMBLPF_05461.
- 1-decanoyl-CoA → Trans-Dec-2-enoyl-CoA + H+ in the cytosol. Decenyl coa cis trans isomerization  cis dec 3 enoyl CoA, no gene assigned.
- S 3 hydroxy 9Z octadecenyl CoA + NAD+ → 3 oxo 9Z octadecenyl CoA + H+ + NADH in the cytosol. 3 hydroxyacyl CoA dehydrogenase  3 oxo  9Z  octadecenyl CoA, encoded by CMBLPF_05460.
- 3 oxo 9Z octadecenyl CoA + CoA → Acetyl-CoA + Cis hexadec 7 enoyl CoA in the cytosol. Acetyl CoA C acyltransferase  cis hexadec 7 enoyl CoA, encoded by CMBLPF_05461.
- S 3 hydroxy 7Z hexadecenyl CoA + NAD+ → 3 oxo 7Z hexadecenyl CoA + H+ + NADH in the cytosol. 3 hydroxyacyl CoA dehydrogenase  3 oxo  7Z  hexadecenyl CoA, encoded by CMBLPF_05460.
- 3 oxo 7Z hexadecenyl CoA + CoA → Acetyl-CoA + Cis tetradec 5 enoyl CoATetradecenoyl CoA n C141d5CoA in the cytosol. Acetyl CoA C acyltransferase  cis tetradec 5 enoyl CoA, encoded by CMBLPF_05461.
- 3-hydroxy-(5Z)-dodecenoyl-CoA + NAD+ → 3 oxo 5Z tetradecenyl CoA + H+ + NADH in the cytosol. 3 hydroxyacyl CoA dehydrogenase  3 oxo  5Z  tetradecenyl CoA, encoded by CMBLPF_05460.
- 3 oxo 5Z tetradecenyl CoA + CoA → Acetyl-CoA + Cis dodedec 3 enoyl CoAdodedecenoyl CoA n C121d3CoA in the cytosol. Acetyl CoA C acyltransferase  cis dodedec 3 enoyl CoA  C121d3, encoded by CMBLPF_05461.
- Cis dodedec 3 enoyl CoAdodedecenoyl CoA n C121d3CoA → Trans-Dodec-2-enoyl-CoA in the cytosol. Dodecenyl coa cis trans isomerization  cis dodec 3 enoyl CoA, no gene assigned.
- S 3 hydroxy 6Z octadecenyl CoA + NAD+ → 3 oxo 6Z octadecenyl CoA + H+ + NADH in the cytosol. 3 hydroxyacyl CoA dehydrogenase  3 oxo  6Z  octadecenyl CoA, encoded by CMBLPF_05460.
- 3 oxo 6Z octadecenyl CoA + CoA → Acetyl-CoA + Cis hexadec 4 enoyl CoA in the cytosol. Acetyl CoA C acyltransferase  cis hexadec 4 enoyl CoA, encoded by CMBLPF_05461.
- S 3 hydroxy 4Z hexadecenyl CoA + NAD+ → 3 oxo 4Z hexadecenyl CoA + H+ + NADH in the cytosol. 3 hydroxyacyl CoA dehydrogenase  3 oxo  4Z  hexadecenyl CoA, encoded by CMBLPF_05460.
- 3 oxo 4Z hexadecenyl CoA + CoA → Acetyl-CoA + Cis tetradec 2 enoyl CoATetradecenoyl CoA n C141 2Z CoA in the cytosol. Acetyl CoA C acyltransferase  cis tetradec 2 enoyl CoA, encoded by CMBLPF_05461.
- Cis tetradec 2 enoyl CoATetradecenoyl CoA n C141 2Z CoA ⇌ Trans-Tetradec-2-enoyl-CoA in the cytosol. Cis trans enoyl CoA isomerase  cis tetradec 2 enoyl CoA, no gene assigned.
- S 3 hydroxy 9Z 12Z octadecedienyl CoA + NAD+ → 3 oxo 9Z 12Z octadec dienyl CoA + H+ + NADH in the cytosol. 3 hydroxyacyl CoA dehydrogenase  3 oxo  9Z 12Z  octadec dienyl CoA, encoded by CMBLPF_05460.
- 3 oxo 9Z 12Z octadec dienyl CoA + CoA → Acetyl-CoA + Cis cis hexadec 7 10 dienoyl CoA in the cytosol. Acetyl CoA C acyltransferase  cis cis hexadec 7 10 dienoyl CoA, encoded by CMBLPF_05461.
- 3-hydroxy-(7Z,10Z)-hexadecadienoyl-CoA + NAD+ → 3-oxo-(7Z,10Z)-hexadecadienoyl-CoA + H+ + NADH in the cytosol. 3 hydroxyacyl CoA dehydrogenase  3 oxo  7Z 10Z  hexadec dienyl CoA, encoded by CMBLPF_05460.
- 3-oxo-(7Z,10Z)-hexadecadienoyl-CoA + CoA → Acetyl-CoA + Cis cis tetradec 5 8 dienoyl CoA in the cytosol. Acetyl CoA C acyltransferase  cis cis tetradec 5 8 dienoyl CoA, encoded by CMBLPF_05461.
- S 3 hydroxy 5Z 8Z tetradecedienyl CoA + NAD+ → 3 oxo 5Z 8Z tetradec dienyl CoA + H+ + NADH in the cytosol. 3 hydroxyacyl CoA dehydrogenase  3 oxo  5Z 8Z  tetradec dienyl CoA, encoded by CMBLPF_05460.
- 3 oxo 5Z 8Z tetradec dienyl CoA + CoA → Acetyl-CoA + Cis cis dodedec 3 6 dienoyl CoA in the cytosol. Acetyl CoA C acyltransferase  cis cis dodedec 3 6 dienoyl CoA, encoded by CMBLPF_05461.
- Cis cis dodedec 3 6 dienoyl CoA → Trans cis dodedec 2 6 dienoyl CoA in the cytosol. Cis trans isomerization  cis trans isomerization  3Z 6Z dodec dienoyl CoA, no gene assigned.
- S 3 hydroxy 6Z dodedecenyl CoA + NAD+ → 3 oxo 6Z dodedecenyl CoA + H+ + NADH in the cytosol. 3 hydroxyacyl CoA dehydrogenase  3 oxo  6Z  dodedecenyl CoA, encoded by CMBLPF_05460.
- 3 oxo 6Z dodedecenyl CoA + CoA → Acetyl-CoA + 4 cis decenoyl CoA in the cytosol. Acetyl CoA C acyltransferase  4 cis decenoyl CoA, encoded by CMBLPF_05461.
- 3 Hydroxy 4Z decenoyl CoA + NAD+ → 3 oxo 4Z decenoyl CoA + H+ + NADH in the cytosol. 3 hydroxyacyl CoA dehydrogenase  3 oxo  4Z  decenyl CoA, encoded by CMBLPF_05460.
- H+ + Malonyl CoA → Acetyl-CoA + CO2 in the cytosol. Malonyl-CoA Decarboxylase cytoplasmic (EC 4.1.1.9), encoded by CMBLPF_05722.
- Acyl carrier protein + Phenol palmitic coenzyme A ⇌ CoA + Phenol palmitic acid ACP in the cytosol. PHDCATA, no gene assigned.
- H2O + Phosphatidylethanolamine (dihexadecanoyl, n-C16:0) → 2-Acyl-sn-glycero-3-phosphoethanolamine (n-C16:0) + H+ + Hexadecanoate (n-C16:0) in the cytosol. PLIPA1E160 (EC 3.1.1.32), no gene assigned.